Pathway: Butanoate metabolism - Arthrobacter sp. ATA002
KEGG pathway arta00650
Organism: Arthrobacter sp. ATA002 (Prokaryotes > Bacteria > Actinomycetota > Arthrobacter)
Projected from a reference pathway through KEGG orthologs, so not all of it need apply to this organism.
Only part of this genome's gene assignments is listed here.
Class: Metabolism > Carbohydrate metabolism

[Reactions]
- 4-Aminobutanoate <=> Succinate semialdehyde. 4-Aminobutanoate + 2-Oxoglutarate <=> Succinate semialdehyde + L-Glutamate (R01648, EC 2.6.1.19). Catalysed by 4-aminobutyrate aminotransferase / (S)-3-amino-2-methylpropionate transaminase / 5-aminovalerate transaminase: gabT (OL239_04225).
- Propan-2-ol <=> Acetone. Propan-2-ol + NAD+ <=> Acetone + NADH + H+ (R10703, EC 1.1.1.-). Catalysed by alcohol dehydrogenase: OL239_15905.
- Methyl acetate => Methanol. Methyl acetate + H2O <=> Acetate + Methanol (R10705, EC 3.1.1.114). Catalysed by methyl acetate hydrolase: OL239_02525.
- Succinate <=> Fumarate. Quinone + Succinate <=> Hydroquinone + Fumarate (R02164, EC 1.3.5.1). Catalysed by succinate dehydrogenase flavoprotein subunit: sdhA (OL239_15555); succinate dehydrogenase cytochrome b subunit: sdhC (OL239_15545).
- Pyruvate => (S)-2-Acetolactate. (S)-2-Acetolactate + CO2 <=> 2 Pyruvate (R00226, EC 2.2.1.6). Catalysed by acetolactate synthase I/III small subunit: ilvN (OL239_06830).
